Streptococcus_SEED_model (SizheQiu/MetaStLbCom): Phenylalanine, tyrosine and tryptophan biosynthesis
Organism: an organism or community that the file does not name
18 reactions and 20 genes.
The model file names no subsystems; reactions are grouped by the subsystem or pathway that their identifiers have in BiGG, VMH, KEGG or MetaCyc, so a group may be only a fragment of its pathway.

reaction | equation | compartment | EC | gene rule | PMID
ATP:shikimate 3-phosphotransferase | ATP + Shikimate <-> ADP + H+ + 3-phosphoshikimate | cytosol_0 | 2.7.1.71 | s1_NODE_5_length_70596_cov_905.489057_70 | -
Phosphoenolpyruvate 3 phosphoshikimate 5 O 1 carboxyvinyl transferase | Phosphoenolpyruvate + 3-phosphoshikimate -> 5-O--1-Carboxyvinyl-3-phosphoshikimate + Phosphate | cytosol_0 | 2.5.1.19 | unknown gene | -
5 O 1 Carboxyvinyl 3 phosphoshikimate phosphate lyase chorismate forming | 5-O--1-Carboxyvinyl-3-phosphoshikimate -> Phosphate + Chorismate | cytosol_0 | 4.2.3.5 | s1_NODE_5_length_70596_cov_905.489057_65 | -
Chorismate pyruvate-lyase (amino-accepting) | L-Glutamine + Chorismate -> Pyruvate + L-Glutamate + H+ + Anthranilate | cytosol_0 | 4.1.3.27 | (s1_NODE_22_length_33220_cov_975.642465_23 or s1_NODE_22_length_33220_cov_975.642465_22) and s1_NODE_22_length_33220_cov_975.642465_21 | -
N 5 Phospho D ribosylanthranilate pyrophosphate phosphoribosyl transferase | Anthranilate + PRPP -> PPi + H+ + N-5-phosphoribosyl-anthranilate | cytosol_0 | 2.4.2.18 | s1_NODE_22_length_33220_cov_975.642465_20 | -
N-(5-Phospho-beta-D-ribosyl)anthranilate ketol-isomerase | N-5-phosphoribosyl-anthranilate <-> 1-(2-carboxyphenylamino)-1-deoxyribulose 5-phosphate | cytosol_0 | 5.3.1.24 | s1_NODE_22_length_33220_cov_975.642465_18 | -
1 2 Carboxyphenylamino 1 deoxy D ribulose 5 phosphate carboxy lyasecyclizing | H+ + 1-(2-carboxyphenylamino)-1-deoxyribulose 5-phosphate -> H2O + CO2 + Indoleglycerol phosphate | cytosol_0 | 4.1.1.48 | s1_NODE_22_length_33220_cov_975.642465_19 | -
1S 2R 1 C indol 3 ylglycerol 3 phosphate D glyceraldehyde 3 phosphate lyase | Indoleglycerol phosphate <-> Glyceraldehyde3-phosphate + indol | cytosol_0 | 4.1.2.8, 4.2.1.20 | (s1_NODE_22_length_33220_cov_975.642465_16 or s1_NODE_22_length_33220_cov_975.642465_17) and s1_NODE_22_length_33220_cov_975.642465_15 | -
L serine hydro lyase adding indole L tryptophan forming | L-Serine + indol -> H2O + L-Tryptophan | cytosol_0 | 4.2.1.122, 4.2.1.20 | (s1_NODE_22_length_33220_cov_975.642465_16 or s1_NODE_22_length_33220_cov_975.642465_17) and s1_NODE_22_length_33220_cov_975.642465_15 | -
chorismate pyruvate lyase amino accepting anthranilate forming | NH3 + Chorismate -> H2O + Pyruvate + H+ + Anthranilate | cytosol_0 | 4.1.3.27 | (s1_NODE_22_length_33220_cov_975.642465_23 or s1_NODE_22_length_33220_cov_975.642465_22) and s1_NODE_22_length_33220_cov_975.642465_21 | -
Shikimate NADP plus 3 oxidoreductase | NADP + Shikimate <-> NADPH + H+ + 3-Dehydroshikimate | cytosol_0 | 1.1.1.25, 1.1.1.282 | s1_NODE_5_length_70596_cov_905.489057_62 | -
L arogenate 2 oxoglutarate aminotransferase | Oxaloacetate + Pretyrosine <-> L-Aspartate + Prephenate | cytosol_0 | 2.6.1.57, 2.6.1.78 | s1_NODE_44_length_15349_cov_1605.284377_11 | -
Prephenate:NAD+ oxidoreductase(decarboxylating) | NAD + Prephenate -> NADH + CO2 + p-hydroxyphenylpyruvate | cytosol_0 | 1.3.1.12 | s1_NODE_5_length_70596_cov_905.489057_66 | -
Prephenate:NADP+ oxidoreductase(decarboxylating) | NADP + Prephenate -> NADPH + CO2 + p-hydroxyphenylpyruvate | cytosol_0 | 1.3.1.13 | s1_NODE_5_length_70596_cov_905.489057_66 | -
prephenate hydro lyase decarboxylating phenylpyruvate forming | H+ + Prephenate -> H2O + CO2 + Phenylpyruvate | cytosol_0 | 4.2.1.51, 4.2.1.91 | s1_NODE_5_length_70596_cov_905.489057_71 | -
Phosphoenolpyruvate D erythrose 4 phosphate C 1 carboxyvinyltransferase phosphate hydrolysing 2 carboxy 2 oxoethyl forming | H2O + Phosphoenolpyruvate + D-Erythrose4-phosphate -> Phosphate + DAHP | cytosol_0 | 2.5.1.54, 4.1.2.15 | (s1_NODE_3_length_89769_cov_861.519978_10 or s1_NODE_3_length_89769_cov_861.519978_9 or s2_NODE_29_length_22832_cov_1338.520295_5) and unknown genes | -
2 Dehydro 3 deoxy D arabino heptonate 7 phosphate phosphate lyase cyclyzing | DAHP -> Phosphate + 5-Dehydroquinate | cytosol_0 | 4.2.3.4 | s2_NODE_6_length_70377_cov_995.871596_10 | -
3-Dehydroquinate hydro-lyase | 5-Dehydroquinate -> H2O + 3-Dehydroshikimate | cytosol_0 | 4.2.1.10 | s1_NODE_5_length_70596_cov_905.489057_61 | -